finalModels (diCenzo-GC/S_meliloti_pSymA_swapping): Galactose metabolism
Organism: an organism or community that the file does not name
16 reactions and 34 genes.
The model file names no subsystems; reactions are grouped by the subsystem or pathway that their identifiers have in BiGG, VMH, KEGG or MetaCyc, so a group may be only a fragment of its pathway.

1. UDPglucose 4-epimerase, EC 5.1.3.2
   UDP-glucose ⇌ UDP-galactose  (cytosol)
   Genes: (Annotated_BL225C.CDS.12333 or smc02252 or Annotated_BL225C.CDS.11360 or smc01324 or smc04145 or smc00430 or Annotated_BL225C.CDS.12932 or Annotated_BL225C.CDS.12740 or Annotated_BL225C.CDS.12656 or smc03963) or (((smb20942) or smc02252 or smc01324 or smc04145 or smc00430 or (smb20459) or (smb21060) or (smb21228) or smc03963) or (Annotated_BL225C.CDS.10655))

2. UDP-D-galactopyranose furanomutase, EC 5.4.99.9
   UDP-galactose ⇌ UDP-D-galacto-1,4-furanose  (cytosol)
   Genes: Annotated_BL225C.CDS.11148

3. ATP:D-tagatose 6-phosphotransferase, EC 2.7.1.101
   ATP + D-Tagatose → ADP + D-Tagatose 6-phosphate  (cytosol)
   Genes: Annotated_BL225C.CDS.12446 or (smb21374)

4. ATP:D-tagatose-6-phosphate 1-phosphotransferase, EC 2.7.1.11, 2.7.1.144, 2.7.1.56
   ATP + D-Tagatose 6-phosphate → ADP + D-Tagatose 1,6-biphosphate  (cytosol)
   Genes: Annotated_BL225C.CDS.12446 or (smb21374)

5. D-Tagatose 1,6-bisphosphate triosephosphate lyase, EC 4.1.2.40
   D-Tagatose 1,6-biphosphate ⇌ Glycerone-phosphate + Glyceraldehyde3-phosphate  (cytosol)
   Genes: Annotated_BL225C.CDS.12447 or (smb21373)

6. 2-Dehydro-3-deoxy-D-galactonate-6-phosphate, EC 4.1.2.21, 4.1.2.55
   2-Dehydro-3-deoxy-D-galactonate 6-phosphate ⇌ Pyruvate + Glyceraldehyde3-phosphate  (cytosol)
   Genes: smc00882 or (smc00882)

7. Galactitol-1-phosphate:NAD oxidoreductase, EC 1.1.1.-, 1.1.1.251
   NAD + Galactitol 1-phosphate ⇌ NADH + H+ + D-Tagatose 6-phosphate  (cytosol)
   Genes: Annotated_BL225C.CDS.12256 or ((smb20853))

8. Stachyose galactohydrolase, EC 3.2.1.22
   H2O + Stachyose ⇌ Galactose + Melitose  (cytosol)
   Genes: Annotated_BL225C.CDS.13380 or ((smb21648))

9. D-Galactose:NADP+ 1-oxidoreductase, EC 1.1.1.120, 1.1.1.359, 1.1.1.360
   NADP + Galactose ⇌ NADPH + H+ + D-Galactono-1,4-lactone  (cytosol)
   Genes: (smc00588 or smc00880) or (smc00588 or smc00880)

10. D-Galactono-1,4-lactone lactonate, EC 3.1.1.25
   H2O + D-Galactono-1,4-lactone ⇌ H+ + D-Galactonate  (cytosol)
   Genes: smc00883 or smc00883

11. D-Galactonate hydro-lyase, EC 4.2.1.6
   D-Galactonate → H2O + 2-Dehydro-3-deoxy-D-galactonate  (cytosol)
   Genes: smc00884 or (smc00884)

12. ATP:2-dehydro-3-deoxy-galactonokinase, EC 2.7.1.178, 2.7.1.58
   ATP + 2-Dehydro-3-deoxy-D-galactonate ⇌ ADP + 2-Dehydro-3-deoxy-D-galactonate 6-phosphate  (cytosol)
   Genes: smc00881 or (smc00881)

13. Melibiose galactohydrolase, EC 3.2.1.22
   H2O + Melibiose ⇌ D-Glucose + Galactose  (cytosol)
   Genes: Annotated_BL225C.CDS.13380 or ((smb21648))

14. Raffinose galactohydrolase, EC 3.2.1.22
   H2O + Melitose ⇌ Sucrose + Galactose  (cytosol)
   Genes: Annotated_BL225C.CDS.13380 or ((smb21648))

15. rxn03838, EC 3.2.1.22
   H2O + Manninotriose → Galactose + Melibiose  (cytosol)
   Genes: (Annotated_BL225C.CDS.13380 or Annotated_BL225C.CDS.13385) or (((smb21648) or (smb21643)))

16. Glucosamine-6-phosphate isomerse, EC 5.3.1.-
   H2O + D-Galactosamine 6-phosphate → NH3 + D-Tagatose 6-phosphate  (cytosol)
   Genes: Annotated_BL225C.CDS.12666 or (smb21218)